A KEGG organism pathway
Organism: Mannheimia haemolytica M42548 (Prokaryotes > Bacteria > other Gammaproteobacteria > Mannheimia)
Projected from a reference pathway through KEGG orthologs, so not all of it need apply to this organism.

Genes
  recJ (MHH_c18340): single-stranded-DNA-specific exonuclease RecJ [K07462; EC 3.1.-.-]
  ssb1 (MHH_c16970): single-stranded DNA-binding protein Ssb [K03111]
  ssb4 (MHH_c18970): single-stranded DNA-binding protein Ssb [K03111]
  ssb2 (MHH_c22200): single-stranded DNA-binding protein Ssb [K03111]
  ssb3 (MHH_c23210): single-stranded DNA-binding protein Ssb [K03111]
  MHH_c25510: bifunctional single-stranded DNA-binding protein/integrase [K03111]
  recF (MHH_c27420): DNA replication and repair protein RecF [K03629]
  recO (MHH_c24040): DNA repair protein RecO [K03584]
  recR (MHH_c27400): recombination protein RecR [K06187]
  recA (MHH_c28630): protein RecA [K03553]
  polA (MHH_c17390): DNA polymerase I PolA [K02335; EC 2.7.7.7]
  ruvA (MHH_c27270): holliday junction ATP-dependent DNA helicase RuvA [K03550]
  ruvB (MHH_c27280): holliday junction ATP-dependent DNA helicase RuvB [K03551; EC 5.6.2.4]
  ruvC (MHH_c11270): crossover junction endodeoxyribonuclease RuvC [K01159; EC 3.1.21.10]
  MHH_c01700: putative HTH domain-containing transcriptional regulator [K03655; EC 5.6.2.4]
  MHH_c03810: putative HTH domain-containing transcriptional regulator [K03655; EC 5.6.2.4]
  recG (MHH_c05290): ATP-dependent DNA helicase RecG [K03655; EC 5.6.2.4]
  recB (MHH_c14360): exodeoxyribonuclease V beta chain RecB [K03582; EC 3.1.11.5]
  recC (MHH_c08590): exodeoxyribonuclease V gamma chain RecC [K03583; EC 3.1.11.5]
  recD (MHH_c26910): exodeoxyribonuclease V, alpha subunit RecD [K03581; EC 3.1.11.5]
  dnaE (MHH_c26290): DNA polymerase III - alpha subunit DnaE [K02337; EC 2.7.7.7]
  dnaN (MHH_c00020): DNA polymerase III, subunit beta DnaN [K02338; EC 2.7.7.7]
  dnaX (MHH_c12650): DNA polymerase III, subunit tau DnaX [K02343; EC 2.7.7.7]
  holA (MHH_c15880): DNA polymerase III, subunit delta HolA [K02340; EC 2.7.7.7]
  MHH_c02920: DNA polymerase III, delta' subunit [K02341; EC 2.7.7.7]
  dnaQ (MHH_c12490): DNA polymerase III, subunit epsilon DnaQ [K02342; EC 2.7.7.7]
  holC (MHH_c01010): DNA polymerase III, chi subunit HolC [K02339; EC 2.7.7.7]
  MHH_c01330: DNA-directed DNA polymerase III, psi subunit [K02344; EC 2.7.7.7]
  priA (MHH_c26700): primosomal protein N' PriA [K04066; EC 5.6.2.4]
  priB (MHH_c12460): primosomal replication protein N PriB [K02686]

This pathway is Homologous recombination - Mannheimia haemolytica M42548.
KEGG pathway mhx03440
Class: Genetic Information Processing > Replication and repair
